Cardiolipin Biosynthesis CL(i-15:0/i-15:0/i-17:0/i-21:0) (PW600021)

Organism: Bos taurus
Category: Metabolic
Propagated by homology from PW451950

Description
Cardiolipin (CL) is an important component of the inner mitochondrial membrane where it constitutes about 20% of the total lipid composition. It is essential for the optimal function of numerous enzymes that are involved in mitochondrial energy metabolism (Wikipedia). Cardiolipin biosynthesis occurs mainly in the mitochondria, but there also exists an alternative synthesis route for CDP-diacylglycerol that takes place in the endoplasmic reticulum. This second route may supplement this pathway. All membrane-localized enzymes are coloured dark green in the image. First, dihydroxyacetone phosphate (or glycerone phosphate) from glycolysis is used by the cytosolic enzyme glycerol-3-phosphate dehydrogenase [NAD(+)] to synthesize sn-glycerol 3-phosphate. Second, the mitochondrial outer membrane enzyme glycerol-3-phosphate acyltransferase esterifies an acyl-group to the sn-1 position of sn-glycerol 3-phosphate to form 1-acyl-sn-glycerol 3-phosphate (lysophosphatidic acid or LPA). Third, the enzyme 1-acyl-sn-glycerol-3-phosphate acyltransferase converts LPA into phosphatidic acid (PA or 1,2-diacyl-sn-glycerol 3-phosphate) by esterifying an acyl-group to the sn-2 position of the glycerol backbone. PA is then transferred to the inner mitochondrial membrane to continue cardiolipin synthesis. Fourth, magnesium-dependent phosphatidate cytidylyltransferase catalyzes the conversion of PA into CDP-diacylglycerol. Fifth, CDP-diacylglycerol--glycerol-3-phosphate 3-phosphatidyltransferase synthesizes phosphatidylglycerophosphate (PGP). Sixth, phosphatidylglycerophosphatase and protein-tyrosine phosphatase dephosphorylates PGP to form phosphatidylglycerol (PG). Last, cardiolipin synthase catalyzes the synthesis of cardiolipin by transferring a phosphatidyl group from a second CDP-diacylglycerol to PG. It requires a divalent metal cation cofactor.

Reactions among these elements
1. Dihydroxyacetone phosphate + NADH => Glycerol 3-phosphate + NAD; catalyst: Glycerol-3-phosphate dehydrogenase [NAD(+)], cytoplasmic (GPD1)
2. Isopentadecanoyl-CoA + Glycerol 3-phosphate => Coenzyme A + LysoPA(i-15:0/0:0); catalyst: Glycerol-3-phosphate acyltransferase

Proteins
Glycerol-3-phosphate dehydrogenase [NAD(+)], cytoplasmic (GPD1, Q5EA88); Glycerol-3-phosphate dehydrogenase [NAD(+)], cytoplasmic (GPD1, Q2HJE6); Phosphatidate cytidylyltransferase 2 (CDS2, A0JNC1); CDP-diacylglycerol--glycerol-3-phosphate 3-phosphatidyltransferase, mitochondrial (PGS1, Q2KJ28); Glycerol-3-phosphate acyltransferase; 1-Acyl-sn-glycerol-3-phosphate acyltransferase epsilon; Phosphatidylglycerophosphatase and protein-tyrosine phosphatase 1; Cardiolipin synthase

Genes in the diagram
GPAM, AGPAT4, PTPMT1, CRLS1

Metabolites
CDP-DG(i-15:0/i-15:0); CDP-DG(i-17:0/i-21:0); Coenzyme A; Cytidine monophosphate; Cytidine triphosphate; Dihydroxyacetone phosphate; Glycerol 3-phosphate; Hydrogen Ion; Isopentadecanoyl-CoA; LysoPA(i-15:0/0:0); NAD; NADH; PA(i-15:0/i-15:0); PG(16:0/16:0); Phosphate; Pyrophosphate; Water